A KEGG organism pathway
Organism: Corynebacterium pseudotuberculosis I19 (Prokaryotes > Bacteria > Actinomycetota > Corynebacterium)
The steps and any description are KEGG's general ones. This genome's genes are matched to them by orthology.

## Reaction sequence 1
1. Very-long-chain acyl-CoA => Very-long-chain alpha-carboxyacyl-CoA. ATP + Very-long-chain acyl-CoA + HCO3- <=> ADP + Orthophosphate + Very-long-chain alpha-carboxyacyl-CoA (R13256, EC 6.4.1.-). Catalysed by acetyl-CoA/propionyl-CoA/long-chain acyl-CoA carboxylase, biotin carboxylase, biotin carboxyl carrier protein: CPI19_02420; long-chain acyl-CoA carboxylase carboxyl transferase subunit: CPI19_09870; propionyl-CoA/long-chain acyl-CoA carboxylase carboxyl transferase subunit: CPI19_02465, CPI19_02470; acyl-CoA carboxylase epsilon subunit: CPI19_02460.
2. New starting compound: Meromycolic acid => Meromycoloyl-[acp Pks13]. ATP + Meromycolic acid + Acyl-carrier protein <=> AMP + Diphosphate + Meromycoloyl-[acp Pks13] (R13274, EC 6.2.1.-). Catalysed by fatty acyl-AMP ligase FadD32: CPI19_09880.
3. Meromycoloyl-[acp Pks13] + Very-long-chain alpha-carboxyacyl-CoA + alpha,alpha-Trehalose => Trehalose mycolic-beta-ketoester. Meromycoloyl-[acp] + Very-long-chain alpha-carboxyacyl-CoA + alpha,alpha-Trehalose <=> Trehalose mycolic-beta-ketoester + CoA + CO2 + Acyl-carrier protein (R13275). Catalysed by polyketide synthase 13: CPI19_09875.
4. Trehalose mycolic-beta-ketoester => Trehalose monomycolate. Trehalose monomycolate + NADP+ <=> Trehalose mycolic-beta-ketoester + NADPH + H+ (R13276). Catalysed by mycolic acid reductase: CPI19_03300.
5. Trehalose monomycolate => Trehalose dimycolate. 2 Trehalose monomycolate <=> alpha,alpha-Trehalose + Trehalose dimycolate (R13277, EC 2.3.1.122). Catalysed by diacylglycerol O-acyltransferase / trehalose O-mycolyltransferase / mycolyltransferase Ag85: CPI19_09905.
6. From the product of step 4: Trehalose monomycolate => mAGP. Trehalose monomycolate + AGP <=> alpha,alpha-Trehalose + mAGP (R13278, EC 2.3.1.-). Catalysed by diacylglycerol O-acyltransferase / trehalose O-mycolyltransferase / mycolyltransferase Ag85: CPI19_09905.
7. From the product of step 4: Trehalose monomycolate + D-Glucose => Glucose monomycolate. Trehalose monomycolate + D-Glucose <=> alpha,alpha-Trehalose + Glucose monomycolate (R13280, EC 2.3.1.-). Catalysed by diacylglycerol O-acyltransferase / trehalose O-mycolyltransferase / mycolyltransferase Ag85: CPI19_09905.

## Further reactions
Acetyl-CoA => Malonyl-CoA. ATP + Acetyl-CoA + HCO3- <=> ADP + Orthophosphate + Malonyl-CoA (R00742, EC 6.4.1.2). Catalysed by acetyl-CoA/propionyl-CoA/long-chain acyl-CoA carboxylase, biotin carboxylase, biotin carboxyl carrier protein: CPI19_02420.
Malonyl-CoA + Acyl-carrier protein => Malonyl-[acyl-carrier protein]. Malonyl-CoA + Acyl-carrier protein <=> CoA + Malonyl-[acyl-carrier protein] (R01626, EC 2.3.1.-). Catalysed by fatty acid synthase, bacteria type: CPI19_03235.
Apo-[acyl-carrier protein] => Acyl-carrier protein. CoA + Apo-[acyl-carrier protein] <=> Adenosine 3',5'-bisphosphate + Acyl-carrier protein (R01625, EC 2.7.8.7). Catalysed by holo-[acyl-carrier protein] synthase: CPI19_03240; enterobactin synthetase component D / holo-[acyl-carrier protein] synthase: CPI19_05085.

## Other genes on the map
CPI19_03960: acyl carrier protein [K02078]

Name of this pathway: Mycolic acid biosynthesis - Corynebacterium pseudotuberculosis I19
KEGG pathway cpx00074
Class: Metabolism > Lipid metabolism

Mycolic acids are alpha-alkyl, beta-hydroxy long-chain fatty acids, which are essential components of the cell walls of mycobacteria and related bacteria such as Nocardia and Rhodococcus. The structures of mycolic acids are composed of a meromycolic chain and an alpha-branch. Functional groups and carbon chain lengths vary depending on the genus, species and strain levels of bacteria. Corynebacteria also synthesize mycolic acids, called corynomycolic acids, which are shorter and less modified than mycobacterial mycolic acids. In mycobacteria, the biosynthetic pathway starts with de novo synthesis and elongation of fatty acids by FAS I and FAS II, respectively. FAS II products undergo further elongation, desaturation and modification to produce meromycolic acids, while carboxylation of very-long-chain acyl-CoA further elongated by FAS I yields carboxyacyl-CoA (alpha-branch). Mycolic beta-ketoester formed by condensation of the activated meromycolic chain and the carboxylated acyl chain, upon reduction, leads to the mature mycolate, TMM (trehalose monomycolate). Mycolyltransferase (Ag85) then catalyzes the transfer of a mycolate from TMM to the cell wall arabinogalactan and to other TMMs to form mAGP and TDM (trehalose dimycolate), respectively.

## Modules complete in this genome
Mycolic acid biosynthesis, meromycolic acid + alpha-carboxyacyl-CoA + trehalose => TMM => TDM/mAGP/GMM (M00887)
